Folate Metabolism in an organism or community that the file does not name
Subsystem of Skeletal Muscle ['T3(81400)'] (ACabbia/tissueModels-distance), a genome-scale metabolic model of an organism or community that the file does not name. It holds 14 reactions and 17 genes.
The model file names no subsystems; reactions are grouped by the subsystem or pathway that their identifiers have in BiGG, VMH, KEGG or MetaCyc, so a group may be only a fragment of its pathway.

1. methylenetetrahydrofolate dehydrogenase (NAD), mitochondrial, EC 1.5.1.15
   (6R)-5,10-methylenetetrahydrofolate(2-) + NAD(1-) <=> (6R)-5,10-methenyltetrahydrofolate + NADH(2-)  (mitochondrion)
   Genes: HGNC:7434

2. methenyltetrahydrifikate cyclohydrolase, mitochondrial, EC 1.5.1.15, 3.5.4.9
   H2O + (6R)-5,10-methenyltetrahydrofolate <=> 10-formyltetrahydrofolate(2-) + H+  (mitochondrion)
   Genes: HGNC:21055 or HGNC:7434

3. methylenetetrahydrofolate dehydrogenase (NADP), mitochondrial, EC 1.5.1.5
   (6R)-5,10-methylenetetrahydrofolate(2-) + NADP(3-) <=> (6R)-5,10-methenyltetrahydrofolate + NADPH(4-)  (mitochondrion)
   Genes: HGNC:21055 or HGNC:7432 or HGNC:7434

4. folate reductase, EC 1.5.1.3
   folic acid + NADPH(4-) => dihydrofolate(2-) + NADP(3-)  (cytoplasm)
   Genes: HGNC:2861

5. 5,6,7,8-Tetrahydrofolate:NAD+ oxidoreductase One carbon pool by folate EC:1.5.1.3
   dihydrofolate(2-) + H+ + NADH(2-) => NAD(1-) + (6S)-5,6,7,8-tetrahydrofolate(2-)  (cytoplasm)
   Genes: HGNC:2861

6. Glycolaldehyde dehydrogenase, EC 1.2.1.21
   glycolaldehyde + H2O + NAD(1-) => glycolate + 2 H+ + NADH(2-)  (cytoplasm)
   Genes: HGNC:15472 or HGNC:402 or HGNC:403 or HGNC:405 or HGNC:409 or HGNC:410 or HGNC:411 or HGNC:412 or HGNC:877

7. methylenetetrahydrofolate dehydrogenase (NAD), EC 1.5.1.15
   (6R)-5,10-methylenetetrahydrofolate(2-) + NAD(1-) <=> (6R)-5,10-methenyltetrahydrofolate + NADH(2-)  (cytoplasm)
   Genes: HGNC:31865 or HGNC:7434

8. methenyltetrahydrofolate cyclohydrolase, EC 1.5.1.15, 3.5.4.9
   H2O + (6R)-5,10-methenyltetrahydrofolate <=> 10-formyltetrahydrofolate(2-) + H+  (cytoplasm)
   Genes: HGNC:7432

9. formyltetrahydrofolate dehydrogenase, EC 1.5.1.6
   10-formyltetrahydrofolate(2-) + H2O + NADP(3-) => CO2 + H+ + NADPH(4-) + (6S)-5,6,7,8-tetrahydrofolate(2-)  (cytoplasm)
   Genes: HGNC:26777 or HGNC:3978

10. methylenetetrahydrofolate dehydrogenase (NADP), EC 1.5.1.5
   (6R)-5,10-methylenetetrahydrofolate(2-) + NADP(3-) <=> (6R)-5,10-methenyltetrahydrofolate + NADPH(4-)  (cytoplasm)
   Genes: HGNC:7432 or HGNC:7436

11. 5,10-methylenetetrahydrofolatereductase (NADPH), EC 1.5.1.20
   2 H+ + (6R)-5,10-methylenetetrahydrofolate(2-) + NADPH(4-) => 5-methyltetrahydrofolate(2-) + NADP(3-)  (cytoplasm)
   Genes: HGNC:7436

12. 5-methyltetrahydrofolate:NAD+ oxidoreductase One carbon pool by folate / Methane metabolism EC:1.5.1.20
   5-methyltetrahydrofolate(2-) + NAD(1-) <=> 2 H+ + (6R)-5,10-methylenetetrahydrofolate(2-) + NADH(2-)  (cytoplasm)
   Genes: HGNC:7436

13. Dihydrofolate:NAD+ oxidoreductase Folate biosynthesis EC:1.5.1.3
   dihydrofolate(2-) + NAD(1-) <=> folic acid + NADH(2-)  (cytoplasm)
   Genes: HGNC:2861

14. Formate-tetrahydrofolate ligase
   ATP(4-) + formate + (6S)-5,6,7,8-tetrahydrofolate(2-) => 10-formyltetrahydrofolate(2-) + ADP(3-) + phosphate  (cytoplasm)
   Genes: HGNC:7432